One subsystem of 1358.1413 (emmamglass/ProbioticsAndWomensHealth), a genome-scale metabolic model of Lactococcus lactis: 8 reactions and 11 genes.
The model file names no subsystems; reactions are grouped by the subsystem or pathway that their identifiers have in BiGG, VMH, KEGG or MetaCyc, so a group may be only a fragment of its pathway.
Gene identifiers with a prefix, such as stre:GZL_00903, appear to be sequence matches in KEGG and can belong to other species.

1. 4-Hydroxy-4-Methyl-2-Oxoglutarate Pyruvate-Lyase (Pyruvate-Forming), EC 4.1.3.17
   Parapyruvate <-> 2 Pyruvate  (cytosol)
   Genes: stre:GZL_00903

2. 4-Carboxy-4-Hydroxy-2-Oxoadipate Oxaloacetate-Lyase (Pyruvate-Forming), EC 4.1.3.17
   4-Carboxy-4-hydroxy-2-oxoadipate <-> Pyruvate + Oxaloacetate  (cytosol)
   Genes: stre:GZL_00903

3. 4-Carboxymuconolactone carboxy-lyase, EC 4.1.1.44
   4-Carboxymuconolactone + H+ -> 3-oxoadipate-enol-lactone + CO2  (cytosol)
   Genes: tsh:Tsac_1402 or bss:BSUW23_13035 or lla:L35675 or lld:P620_08400 or rsc:RCFBP_11121 or llj:LG36_0836

4. 4-Carboxymethylbut-3-en-4-olide enol-lactonohydrolase, EC 3.1.1.24
   3-oxoadipate-enol-lactone + H2O <-> 3-Oxoadipate + H+  (cytosol)
   Genes: lcr:LCRIS_00967

5. Catechol:oxygen 2,3-oxidoreductase(decyclizing), EC 1.13.11.2
   Catechol + O2 -> 2-Hydroxymuconic semialdehyde + H+  (cytosol)
   Genes: emu:EMQU_2386 or llm:llmg_1652

6. 2-Hydroxymuconate-Semialdehyde Formylhydrolase, EC 3.7.1.9
   H2O + 2-Hydroxymuconic semialdehyde -> Formate + H+ + Oxopent-4-enoate  (cytosol)

7. 2,3-dihydroxybenzenesulfonate 2,3-dioxygenase, EC 1.13.11.2
   3-Sulfocatechol + H2O + O2 -> 2-Hydroxymuconate + 2 H+ + Sulfite  (cytosol)
   Genes: emu:EMQU_2386 or llm:llmg_1652

8. 4-oxalocrotonate tautomerase, EC 5.3.2.-, 5.3.2.6
   2-Hydroxymuconate <-> 4-Oxalocrotonate  (cytosol)
   Genes: lla:L168282

Subsystem: Benzoate degradation